Riboflavin metabolism in an organism or community that the file does not name
Subsystem of SRR9206027.asm1 (Gibbons-Lab/2021_microbiome_course_data), a genome-scale metabolic model of an organism or community that the file does not name. It holds 3 reactions and 4 genes.
The model file names no subsystems; reactions are grouped by the subsystem or pathway that their identifiers have in BiGG, VMH, KEGG or MetaCyc, so a group may be only a fragment of its pathway.

- FMN C17H19N4O9P + H2O -> Phosphate + Riboflavin C17H20N4O6 in the cytosol. Acid phosphatase (FMN) (EC 3.1.3.102, 3.1.3.2), encoded by k141_132_88 or k141_135_6.
- GTP + 3 H2O -> 2 5 Diamino 6 hydroxy 4 5 phosphoribosylamino pyrimidine + Formate + 2 H+ + Diphosphate in the cytosol. GTP cyclohydrolase II, encoded by k141_113_24.
- 2 5 Diamino 6 hydroxy 4 5 phosphoribosylamino pyrimidine + H2O + H+ -> 5-Amino-6-(5'-phosphoribosylamino)uracil + Ammonium in the cytosol. Diaminohydroxyphosphoribosylaminopyrimidine deaminase, encoded by k141_162_182.